A KEGG organism pathway
Organism: Lactobacillus delbrueckii subsp. bulgaricus 2038 (Prokaryotes > Bacteria > Bacilli > Lactobacillus)
The steps and any description are KEGG's general ones. This genome's genes are matched to them by orthology.

Reaction sequence 1
Step 1: Pantothenate => D-4'-Phosphopantothenate. ATP + Pantothenate <=> ADP + D-4'-Phosphopantothenate (R03018, EC 2.7.1.33). Catalysed by type I pantothenate kinase: LBU_1559.
Step 2: D-4'-Phosphopantothenate => (R)-4'-Phosphopantothenoyl-L-cysteine. CTP + D-4'-Phosphopantothenate + L-Cysteine <=> CMP + Diphosphate + (R)-4'-Phosphopantothenoyl-L-cysteine (R04231, EC 6.3.2.5). Catalysed by phosphopantothenoylcysteine decarboxylase / phosphopantothenate---cysteine ligase: LBU_0694.
Step 3: (R)-4'-Phosphopantothenoyl-L-cysteine => Pantetheine 4'-phosphate. (R)-4'-Phosphopantothenoyl-L-cysteine <=> Pantetheine 4'-phosphate + CO2 (R03269, EC 4.1.1.36). Catalysed by phosphopantothenoylcysteine decarboxylase / phosphopantothenate---cysteine ligase: LBU_0694.
Step 4: Pantetheine 4'-phosphate <=> Dephospho-CoA. ATP + Pantetheine 4'-phosphate <=> Diphosphate + Dephospho-CoA (R03035, EC 2.7.7.3). Catalysed by pantetheine-phosphate adenylyltransferase: LBU_0660.
Step 5: Dephospho-CoA => CoA. ATP + Dephospho-CoA <=> ADP + CoA (R00130, EC 2.7.1.24). Catalysed by dephospho-CoA kinase: LBU_1295.

Further reactions
* L-Valine <=> 3-Methyl-2-oxobutanoic acid. L-Valine + 2-Oxoglutarate <=> 3-Methyl-2-oxobutanoic acid + L-Glutamate (R01214, EC 2.6.1.42). Catalysed by branched-chain amino acid aminotransferase: LBU_1116.
* CoA + Apo-[acyl-carrier protein] => Acyl-carrier protein + Adenosine 3',5'-bisphosphate. CoA + Apo-[acyl-carrier protein] <=> Adenosine 3',5'-bisphosphate + Acyl-carrier protein (R01625, EC 2.7.8.7). Catalysed by holo-[acyl-carrier protein] synthase: LBU_0289.
* Pantetheine => Pantetheine 4'-phosphate. ATP + Pantetheine <=> ADP + Pantetheine 4'-phosphate (R02971, EC 2.7.1.33). Catalysed by type I pantothenate kinase: LBU_1559.
* N-((R)-Pantothenoyl)-L-cysteine => (R)-4'-Phosphopantothenoyl-L-cysteine. ATP + N-((R)-Pantothenoyl)-L-cysteine <=> ADP + (R)-4'-Phosphopantothenoyl-L-cysteine (R04391, EC 2.7.1.33). Catalysed by type I pantothenate kinase: LBU_1559.

Name of this pathway: Pantothenate and CoA biosynthesis - Lactobacillus delbrueckii subsp. bulgaricus 2038
KEGG pathway ldl00770
Class: Metabolism > Metabolism of cofactors and vitamins

Modules complete in this genome
* Coenzyme A biosynthesis, pantothenate => CoA (M00120)
